Branched-Chain Amino Acid Biosynthesis in Pseudoalteromonas translucida TAC125
Subsystem of Pseudoalteromonas haloplanktis TAC125 SEED model (ModelSEED/ProjectNotebooks), a genome-scale metabolic model of Pseudoalteromonas translucida TAC125. It holds 15 reactions and 14 genes.

- H2O + NAD + L-Valine <=> NADH + NH3 + H+ + 3-Methyl-2-oxobutanoate in the cytosol. L-Valine:NAD+ oxidoreductase(deaminating) (EC 1.4.1.9), encoded by peg.936.
- H2O + Acetyl-CoA + 3-Methyl-2-oxobutanoate => CoA + H+ + 2-Isopropylmalate in the cytosol. 3-Carboxy-3-hydroxy-4-methylpentanoate 3-methyl-2-oxobutanoate-lyase (EC 2.3.3.13), encoded by peg.2580.
- 2-Isopropylmalate <=> H2O + 2-Isopropylmaleate in the cytosol. 2-Isopropylmalate hydro-lyase (EC 4.2.1.33), encoded by peg.2577 and peg.2578.
- 3-Isopropylmalate <=> H2O + 2-Isopropylmaleate in the cytosol. 3-Isopropylmalate hydro-lyase (EC 4.2.1.33), encoded by peg.2577 and peg.2578.
- NAD + 3-Isopropylmalate <=> NADH + H+ + 2-isopropyl-3-oxosuccinate in the cytosol. 3-Isopropylmalate:NAD+ oxidoreductase (EC 1.1.1.85), encoded by peg.2579 or peg.989.
- H2O + NAD + L-Isoleucine <=> NADH + NH3 + H+ + 3MOP in the cytosol. L-Isoleucine:NAD+ oxidoreductase(deaminating) (EC 1.4.1.9), encoded by peg.936.
- NADP + 2,3-Dihydroxy-3-methylvalerate <=> NADPH + H+ + (R)-3-Hydroxy-3-methyl-2-oxopentanoate in the cytosol. (R)-2,3-Dihydroxy-3-methylpentanoate:NADP+ oxidoreductase (EC 1.1.1.86), encoded by peg.2077.
- 2-Aceto-2-hydroxybutanoate <=> (R)-3-Hydroxy-3-methyl-2-oxopentanoate in the cytosol. (S)-2-Aceto-2-hydroxybutanoate:NADP+ oxidoreductase (isomerizing) (EC 1.1.1.86), encoded by peg.2077.
- ALCTT <=> 2-Oxo-3-hydroxyisovalerate in the cytosol. 2-Acetolactate methylmutase (EC 5.4.99.3), encoded by peg.2077.
- NADP + 2,3-Dihydroxy-isovalerate <=> NADPH + H+ + 2-Oxo-3-hydroxyisovalerate in the cytosol. (R)-2,3-Dihydroxy-3-methylbutanoate:NADP+ oxidoreductase (EC 1.1.1.86), encoded by peg.2077.
- L-Threonine => NH3 + 2-Oxobutyrate in the cytosol. L-threonine ammonia-lyase (EC 4.3.1.19), encoded by peg.2339.
- 2-Oxobutyrate + 2-Hydroxyethyl-ThPP <=> TPP + 2-Aceto-2-hydroxybutanoate in the cytosol. (S)-2-Aceto-2-hydroxybutanoate pyruvate-lyase (carboxylating) (EC 2.2.1.6), encoded by (peg.2341 and peg.2342) or (peg.3389 and peg.3390).
- TPP + ALCTT <=> Pyruvate + 2-Hydroxyethyl-ThPP in the cytosol. 2-Acetolactate pyruvate-lyase (carboxylating) (EC 2.2.1.6), encoded by (peg.2341 and peg.2342) or (peg.3389 and peg.3390).
- 2,3-Dihydroxy-isovalerate => H2O + 3-Methyl-2-oxobutanoate in the cytosol. 2,3-Dihydroxy-3-methylbutanoate hydro-lyase (EC 4.2.1.9), encoded by peg.2340 or peg.3166.
- 2,3-Dihydroxy-3-methylvalerate => H2O + 3MOP in the cytosol. (R)-2,3-Dihydroxy-3-methylpentanoate hydro-lyase (EC 4.2.1.9), encoded by peg.2340 or peg.3166.